Pathway: Lysine degradation - Mycobacterium tuberculosis CDC1551
KEGG pathway mtc00310
Organism: Mycobacterium tuberculosis CDC1551 (Prokaryotes > Bacteria > Actinomycetota > Mycobacterium)
Projected from a reference pathway through KEGG orthologs, so not all of it need apply to this organism.
Class: Metabolism > Amino acid metabolism

## Reactions
* 5-Aminopentanoate <=> 5-Oxopentanoate. 5-Aminopentanoate + 2-Oxoglutarate <=> 5-Oxopentanoate + L-Glutamate (R02274, EC 2.6.1.48). Catalysed by 4-aminobutyrate aminotransferase / (S)-3-amino-2-methylpropionate transaminase / 5-aminovalerate transaminase: gabT (MT2666).
* 5-Oxopentanoate <=> Glutarate. 5-Oxopentanoate + NAD+ + H2O <=> Glutarate + NADH + H+ (R02401, EC 1.2.1.20). Catalysed by succinate-semialdehyde dehydrogenase / glutarate-semialdehyde dehydrogenase: gabD-1 (MT0245), gabD-2 (MT1772).
* Glutaryl-CoA => Crotonoyl-CoA. Glutaryl-CoA + Electron-transferring flavoprotein <=> Crotonoyl-CoA + Reduced electron-transferring flavoprotein + CO2 (R02488, EC 1.3.8.6). Catalysed by glutaryl-CoA dehydrogenase: MT0410.
* Crotonoyl-CoA => (S)-3-Hydroxybutanoyl-CoA. (S)-3-Hydroxybutanoyl-CoA <=> Crotonoyl-CoA + H2O (R03026, EC 4.2.1.17). Catalysed by enoyl-CoA hydratase: MT1100, MT1518, MT2560, MT3124; 3-hydroxyacyl-CoA dehydrogenase / enoyl-CoA hydratase / 3-hydroxybutyryl-CoA epimerase: MT0883.
* (S)-3-Hydroxybutanoyl-CoA <=> Acetoacetyl-CoA. (S)-3-Hydroxybutanoyl-CoA + NAD+ <=> Acetoacetyl-CoA + NADH + H+ (R01975, EC 1.1.1.35). Catalysed by 3-hydroxyacyl-CoA dehydrogenase / enoyl-CoA hydratase / 3-hydroxybutyryl-CoA epimerase: MT0883.
* Acetoacetyl-CoA => Acetyl-CoA. 2 Acetyl-CoA <=> CoA + Acetoacetyl-CoA (R00238, EC 2.3.1.16, 2.3.1.9). Catalysed by acetyl-CoA C-acetyltransferase: MT0257, MT0882, MT0939, MT1104, phbA (MT1365), MT3623, MT3650, MT3660.
* L-2-Aminoadipate 6-semialdehyde <=> L-2-Aminoadipate (R13037). Catalysed by L-aminoadipate-semialdehyde dehydrogenase: MT3392.
* Enzyme N6-(dihydrolipoyl)lysine => Enzyme N6-(lipoyl)lysine. Enzyme N6-(dihydrolipoyl)lysine + NAD+ <=> Enzyme N6-(lipoyl)lysine + NADH + H+ (R07618, EC 1.8.1.4). Catalysed by dihydrolipoyl dehydrogenase: lpdA-1 (MT0478).
* 4-Trimethylammoniobutanal => 4-Trimethylammoniobutanoate. 4-Trimethylammoniobutanal + NAD+ + H2O <=> 4-Trimethylammoniobutanoate + NADH + H+ (R03283, EC 1.2.1.3). Catalysed by aldehyde dehydrogenase (NAD+): MT0155, MT0233, MT0792.
